model_Bpertussis_diamond_auto (BioSystemsUM/merlinv4_paper): Carbon fixation pathways in prokaryotes
Organism: an organism or community that the file does not name
20 reactions and 35 genes.

1. ATP + Acetate + CoA <=> AMP + Diphosphate + Acetyl-CoA (R00235__in), EC 6.2.1.1
   Acetate + ATP + CoA <-> Diphosphate + AMP + Acetyl-CoA  (inside)
   Genes: BP2409
   KEGG R00235

2. ATP + Acetyl-CoA + HCO3- <=> ADP + Orthophosphate + Malonyl-CoA (R00742__in), EC 6.4.1.2
   ATP + HCO3- + Acetyl-CoA <-> ADP + Malonyl-CoA + Orthophosphate  (inside)
   Genes: BP2996
   KEGG R00742

3. (3S)-Citryl-CoA <=> Acetyl-CoA + Oxaloacetate (R00354__in), EC 4.1.3.34
   (3S)-Citryl-CoA <-> Oxaloacetate + Acetyl-CoA  (inside)
   Genes: BP1348
   KEGG R00354

4. Acetyl-CoA + Orthophosphate <=> CoA + Acetyl phosphate (R00230__in), EC 2.3.1.8
   Orthophosphate + Acetyl-CoA <-> Acetyl phosphate + CoA  (inside)
   Genes: BP1004
   KEGG R00230

5. ATP + Acetate <=> ADP + Acetyl phosphate (R00315__in), EC 2.7.2.1, 2.7.2.15
   Acetate + ATP <-> ADP + Acetyl phosphate  (inside)
   Genes: BP1003
   KEGG R00315

6. Orthophosphate + Oxaloacetate <=> H2O + Phosphoenolpyruvate + CO2 (R00345__in), EC 4.1.1.31
   Orthophosphate + Oxaloacetate <-> H2O + Phosphoenolpyruvate + CO2  (inside)
   Genes: BP0215
   KEGG R00345

7. ATP + Pyruvate + H2O <=> AMP + Phosphoenolpyruvate + Orthophosphate (R00199__in), EC 2.7.9.2
   H2O + ATP + Pyruvate <-> Phosphoenolpyruvate + AMP + Orthophosphate  (inside)
   Genes: BP1436
   KEGG R00199

8. (S)-Malate + NAD+ <=> Oxaloacetate + NADH + H+ (R00342__in), EC 1.1.1.37, 1.1.1.299
   NAD+ + (S)-Malate <-> H+ + NADH + Oxaloacetate  (inside)
   Genes: BP2365
   KEGG R00342

9. ATP + Pyruvate + HCO3- <=> ADP + Orthophosphate + Oxaloacetate (R00344__in), EC 6.4.1.1
   ATP + Pyruvate + HCO3- <-> ADP + Orthophosphate + Oxaloacetate  (inside)
   Genes: (BP2996 and BP0884) or (BP0884 and BP0889) or (BP0884 and BP0449)
   KEGG R00344

10. Citrate <=> cis-Aconitate + H2O (R01325__in), EC 4.2.1.3
   Citrate <-> H2O + cis-Aconitate  (inside)
   Genes: BP2369 or BP2014 or BP2021
   KEGG R01325

11. Isocitrate <=> cis-Aconitate + H2O (R01900__in), EC 4.2.1.3
   Isocitrate <-> H2O + cis-Aconitate  (inside)
   Genes: BP2369 or BP2014 or BP2021
   KEGG R01900

12. Propanoyl-CoA + NADP+ <=> Propenoyl-CoA + NADPH + H+ (R00919__in), EC 1.3.1.84
   NADP+ + Propanoyl-CoA <-> H+ + NADPH + Propenoyl-CoA  (inside)
   Genes: BP0659
   KEGG R00919

13. 3-Hydroxypropionyl-CoA <=> Propenoyl-CoA + H2O (R03045__in), EC 4.2.1.116, 4.2.1.17
   3-Hydroxypropionyl-CoA <-> H2O + Propenoyl-CoA  (inside)
   Genes: BP0627 or BP1702 or BP0669 or BP2677 or BP3198 or BP0534 or BP3844 or BP3277 or BP0662 or BP3706
   KEGG R03045

14. (S)-3-Hydroxybutanoyl-CoA + NAD+ <=> Acetoacetyl-CoA + NADH + H+ (R01975__in), EC 1.1.1.35
   NAD+ + (S)-3-Hydroxybutanoyl-CoA <-> H+ + Acetoacetyl-CoA + NADH  (inside)
   Genes: BP2770
   KEGG R01975

15. (S)-3-Hydroxybutanoyl-CoA <=> Crotonoyl-CoA + H2O (R03026__in), EC 4.2.1.17
   (S)-3-Hydroxybutanoyl-CoA <-> H2O + Crotonoyl-CoA  (inside)
   Genes: BP2677 or BP1782 or BP1808 or BP3198 or BP3277 or BP0309
   KEGG R03026

16. Isocitrate + NADP+ <=> 2-Oxoglutarate + CO2 + NADPH + H+ (R00267__in), EC 1.1.1.42
   NADP+ + Isocitrate <-> H+ + NADPH + 2-Oxoglutarate + CO2  (inside)
   Genes: BP2488
   KEGG R00267

17. 5-Methyltetrahydrofolate + NAD+ <=> 5,10-Methylenetetrahydrofolate + NADH + H+ (R07168__in), EC 1.5.1.20
   NAD+ + 5-Methyltetrahydrofolate <-> H+ + NADH + 5,10-Methylenetetrahydrofolate  (inside)
   Genes: BP3066
   KEGG R07168

18. (S)-Malate <=> Fumarate + H2O (R01082__in), EC 4.2.1.2
   (S)-Malate <-> H2O + Fumarate  (inside)
   Genes: BP0248
   KEGG R01082

19. Succinyl-CoA + (S)-Malate <=> Succinate + L-Malyl-CoA (R00406__in), EC 2.8.3.22
   (S)-Malate + Succinyl-CoA <-> L-Malyl-CoA + Succinate  (inside)
   Genes: BP0438
   KEGG R00406

20. ATP + Succinate + CoA <=> ADP + Orthophosphate + Succinyl-CoA (R00405__in), EC 6.2.1.5
   ATP + Succinate + CoA <-> ADP + Orthophosphate + Succinyl-CoA  (inside)
   Genes: BP2540 and BP2541
   KEGG R00405

Genes: BP2996, BP2409, BP1436, BP0438, BP2369, BP2014, BP2021, BP0659, BP0215, BP2770, BP2677, BP1782, BP1808, BP3198, BP3277, BP0309, BP2488, BP1348, BP3066, BP0627, BP1702, BP0669, BP0534, BP3844, BP0662, BP3706, BP2365, BP1003, BP0884, BP0889, BP0449, BP1004, BP2540, BP2541, BP0248